Path2Models BMID000000142617: Inositol phosphate metabolism
Organism: Roseburia intestinalis M50/1
4 reactions and 2 genes.
The model assigns no subsystems; reactions are grouped by the KEGG pathway of their KEGG reaction, so a group may be only a fragment of its pathway. Arrows are two-way because the pipeline did not curate directions.

reaction | equation | compartment | EC | gene rule | PMID
D-glyceraldehyde-3-phosphate aldose-ketose-isomerase | glycerone phosphate <-> D-glyceraldehyde 3-phosphate | intracellular | 5.3.1.1 | ROI_38920 | -
1D-myo-Inositol 3-phosphate phosphohydrolase | H2O + 1D-myo-inositol 3-phosphate(2-) <-> myo-inositol + phosphate | intracellular | 3.1.3.25 | ROI_37690 | -
1D-myo-Inositol 4-phosphate phosphohydrolase | H2O + 1D-myo-inositol 4-phosphate(2-) <-> myo-inositol + phosphate | intracellular | 3.1.3.25 | ROI_37690 | -
1D-myo-Inositol 1-phosphate phosphohydrolase | H2O + 1D-myo-inositol 1-phosphate(2-) <-> myo-inositol + phosphate | intracellular | 3.1.3.25 | ROI_37690 | -

Genes: ROI_38920, ROI_37690